314723.4 (emmamglass/PATHGENN): genome-scale metabolic model of Borrelia hermsii DAH
File 314723.4.sbml in the GitHub repository emmamglass/PATHGENN.

The model has 582 reactions, 627 metabolites and 273 genes. Metabolites by compartment: cytosol 578, extracellular 49.
The model file names no subsystems; reactions are grouped by the subsystem or pathway that their identifiers have in BiGG, VMH, KEGG or MetaCyc, so a group may be only a fragment of its pathway.

Subsystems (reactions, genes):
- Reactions with no subsystem: 112, 46
- Purine metabolism: 50, 45
- Exchange and demand reactions: 50, 0
- Pyrimidine metabolism: 47, 30
- Transport: 44, 0
- Aminoacyl-tRNA biosynthesis: 21, 23
- Glycolysis / Gluconeogenesis: 18, 19
- Glycerophospholipid metabolism: 15, 7
- Amino sugar and nucleotide sugar metabolism: 11, 10
- Terpenoid backbone biosynthesis: 9, 8
- Pantothenate and CoA biosynthesis: 9, 6
- Fructose and mannose metabolism: 9, 11
- Cysteine and methionine metabolism: 8, 7
- Porphyrin and chlorophyll metabolism: 8, 7
- Peptidoglycan biosynthesis: 8, 12
- Drug metabolism - other enzymes: 7, 6
- Selenocompound metabolism: 7, 11
- Pentose phosphate pathway: 7, 9
- Starch and sucrose metabolism: 6, 7
- Nicotinate and nicotinamide metabolism: 6, 5
- Arginine and proline metabolism: 5, 4
- Alanine, aspartate and glutamate metabolism: 5, 3
- Folate biosynthesis: 5, 2
- Histidine metabolism: 5, 0
- Steroid biosynthesis: 4, 1
- Vitamin B6 metabolism: 4, 2
- Riboflavin metabolism: 4, 3
- D-Glutamine and D-glutamate metabolism: 4, 4
- Glutathione metabolism: 4, 2
- One carbon pool by folate: 4, 3
- Propanoate metabolism: 4, 3
- Galactose metabolism: 4, 1
- Thiamine metabolism: 3, 3
- Lysine biosynthesis: 3, 6
- Methane metabolism: 3, 3
- Pyruvate metabolism: 3, 2
- Glycine, serine and threonine metabolism: 3, 3
- Glyoxylate and dicarboxylate metabolism: 3, 2
- Glycerolipid metabolism: 3, 3
- Pentose and glucuronate interconversions: 2, 3
- Phenylalanine metabolism: 2, 2
- D-Alanine metabolism: 2, 2
- Arachidonic acid metabolism: 2, 1
- Synthesis and degradation of ketone bodies: 2, 1
- Taurine and hypotaurine metabolism: 2, 2
- Sulfur metabolism: 2, 1
- Lipoic acid metabolism: 2, 1
- Valine, leucine and isoleucine biosynthesis: 2, 0
- archaetidylserine and archaetidylethanolamine biosynthesis: 2, 0
- Inositol phosphate metabolism: 2, 0
- yersiniabactin biosynthesis: 2, 0
- Streptomycin biosynthesis: 1, 3
- molybdenum cofactor biosynthesis: 1, 2
- Nitrogen metabolism: 1, 2
- Phenylalanine, tyrosine and tryptophan biosynthesis: 1, 1
- Styrene degradation: 1, 1
- Tryptophan metabolism: 1, 1
- Aminobenzoate degradation: 1, 1
- glycerol degradation V: 1, 2
- Carbon fixation in photosynthetic organisms: 1, 1
- Fatty acid biosynthesis: 1, 2
- Carbon fixation pathways in prokaryotes: 1, 1
- Sphingolipid metabolism: 1, 1
- Steroid hormone biosynthesis: 1, 1
- Fatty Acid Degradation: 1, 1
- Fatty acid elongation: 1, 1
- Zeatin biosynthesis: 1, 1
- lovastatin biosynthesis: 1, 0
- indolmycin biosynthesis: 1, 0
- Butanoate metabolism: 1, 0
- hydrogen production I: 1, 0
- pyridoxal 5'-phosphate biosynthesis II: 1, 0
- Phenylpropanoid biosynthesis: 1, 0
- L-phenylalanine degradation III: 1, 0
- 4-aminophenol degradation: 1, 0
- L-tyrosine degradation III: 1, 0
- nitrite-dependent anaerobic methane oxidation: 1, 0
- salicylate degradation III: 1, 0
- glycolate degradation II: 1, 0
- superpathway of coenzyme A biosynthesis III (mammals): 1, 0
- nitrogen fixation I (ferredoxin): 1, 0
- superpathway of histidine, purine, and pyrimidine biosynthesis: 1, 0
- 1,3-propanediol biosynthesis (engineered): 1, 0
- histamine degradation: 1, 0

Biomass reaction Biomass Reaction: 0.4 Protein biosynthesis + 0.15 RNA transcription + 0.05 DNA replication + 0.05 Lipid + 0.2 Cofactor Pool + 20 H2O + 20 ATP => Biomass + 20 ADP + 20 Phosphate